. (ModelSEED/MicrobiomeNotebooks), a genome-scale metabolic model of Amedibacillus dolichus DSM 3991: subsystems with one or two reactions
The model file names no subsystems; reactions are grouped by the subsystem or pathway that their identifiers have in BiGG, VMH, KEGG or MetaCyc, so a group may be only a fragment of its pathway.

Benzoate degradation
- NADPH + H+ + Acetoacetyl-CoA → NADP + (S)-3-Hydroxybutyryl-CoA in the cytosol. (S)-3-Hydroxybutanoyl-CoA:NADP+ oxidoreductase (EC 1.1.1.157), encoded by OAGBLH_03360.

S-adenosyl-L-methionine cycle I
- S-Ribosylhomocysteine → Homocysteine + 4-5-dihydroxy-2-3-pentanedione in the cytosol. S-ribosylhomocysteine lyase (EC 4.4.1.21), encoded by OAGBLH_07975.

superpathway of (Kdo)2-lipid A biosynthesis
- D-Arabinose5-phosphate ⇌ D-Ribulose5-phosphate in the cytosol. D-arabinose-5-phosphate aldose-ketose-isomerase (EC 5.3.1.13), encoded by OAGBLH_09375.

(aminomethyl)phosphonate degradation
- H2O + PPi → 2 Phosphate + H+ in the cytosol. diphosphate phosphohydrolase (EC 3.6.1.1), encoded by OAGBLH_07520 or OAGBLH_10500 or OAGBLH_10500.

Phenylalanine metabolism
- NAD + CoA + Acetaldehyde ⇌ NADH + Acetyl-CoA + H+ in the cytosol. acetaldehyde:NAD+ oxidoreductase (CoA-acetylating) (EC 1.2.1.10), encoded by OAGBLH_06370 or OAGBLH_06605.
- 2-Oxoglutarate + L-Phenylalanine ⇌ L-Glutamate + Phenylpyruvate in the cytosol. L-Phenylalanine:2-oxoglutarate aminotransferase (EC 2.6.1.1, 2.6.1.5, 2.6.1.57), encoded by OAGBLH_00450 or OAGBLH_02985 or OAGBLH_06775 or OAGBLH_09635 or OAGBLH_06775 or OAGBLH_00450.

Phosphonate and phosphinate metabolism
- Pyruvate + Ciliatine ⇌ L-Alanine + Phosphonoacetaldehyde in the cytosol. (2-Aminoethyl)phosphonate:pyruvate aminotransferase (EC 2.6.1.37), encoded by OAGBLH_08940.
- H2O + Phosphonoacetaldehyde → Phosphate + H+ + Acetaldehyde in the cytosol. 2-Phosphonoacetaldehyde phosphonohydrolase (EC 3.11.1.1), encoded by OAGBLH_08935.

L-lysine biosynthesis I
- Pyruvate + L-Aspartate4-semialdehyde → 2 H2O + H+ + Dihydrodipicolinate in the cytosol. L-Aspartate-4-semialdehyde hydro-lyase (adding pyruvate and cyclizing) (EC 4.2.1.52), encoded by OAGBLH_00415 or OAGBLH_04960 or OAGBLH_09395.

Ubiquinone and other terpenoid-quinone biosynthesis
- 2-Succinyl-5-enolpyruvyl-6-hydroxy-3-cyclohexene-1-carboxylate → Pyruvate + SHCHC in the cytosol. 2-succinyl-6-hydroxy-2,4-cyclohexadiene-1-carboxylate synthase (EC 4.2.99.20), encoded by OAGBLH_00150.
- 2-Oxoglutarate + L-Tyrosine ⇌ L-Glutamate + p-hydroxyphenylpyruvate in the cytosol. L-Tyrosine:2-oxoglutarate aminotransferase (EC 2.6.1.1, 2.6.1.5, 2.6.1.57), encoded by OAGBLH_00450 or OAGBLH_02985 or OAGBLH_06775 or OAGBLH_09635 or OAGBLH_06775 or OAGBLH_00450.

rubber biosynthesis
- Isopentenyldiphosphate + Farnesyldiphosphate → PPi + H+ + trans,trans,cis-Geranylgeranyl diphosphate in the cytosol. Farnesyl diphosphate:Isopentenyl diphosphate farnesyl cistransferase (EC 2.5.1.-), encoded by OAGBLH_05415.

glycerol degradation V
- Phosphoenolpyruvate + Glycerone ⇌ Pyruvate + Glycerone-phosphate in the cytosol. Phosphoenolpyruvate:glycerone phosphotransferase (EC 2.7.1.121), encoded by OAGBLH_06385 and OAGBLH_00715 and OAGBLH_06380.

Glutathione metabolism
- H2O + Cys-Gly ⇌ Glycine + L-Cysteine in the cytosol. L-cysteinylglycine dipeptidase (EC 3.4.11.1, 3.4.11.2, 3.4.11.23), encoded by OAGBLH_01880 or OAGBLH_09280 or OAGBLH_10135 or OAGBLH_02735.

D-Alanine metabolism
- L-Alanine ⇌ D-Alanine in the cytosol. alanine racemase (EC 5.1.1.1), encoded by OAGBLH_02755.
- ATP + 2 D-Alanine → ADP + Phosphate + H+ + Ala-Ala in the cytosol. D-AlanineD-Alanine ligase (ADP-forming) (EC 6.3.2.4), encoded by OAGBLH_02750 or OAGBLH_10960.

Thiamine metabolism
- ATP + Thiamin → AMP + TPP + H+ in the cytosol. ATP:thiamine diphosphotransferase (EC 2.7.6.2), encoded by OAGBLH_03830 or OAGBLH_03830.
- Pyruvate + H+ + Glyceraldehyde3-phosphate → CO2 + 1-deoxy-D-xylulose5-phosphate in the cytosol. 1-Deoxy-D-xylulose-5-phosphate pyruvate-lyase (carboxylating) (EC 2.2.1.7), encoded by OAGBLH_05165.

ophiobolin F biosynthesis
- Isopentenyldiphosphate + Geranylgeranyl diphosphate → PPi + H+ + pendp in the cytosol. geranylgeranyl-diphosphate:isopentenyl-diphosphate transtransferase (EC 2.5.1.81), encoded by OAGBLH_09325.

Sulfur metabolism
- 3-phosphoadenylylsulfate + trdrd → Adenosine 3-5-bisphosphate + H+ + Sulfite + trdox in the cytosol. adenosine 3',5'-bisphosphate,sulfite:oxidized-thioredoxin oxidoreductase (3'-phosphoadenosine-5'-phosphosulfate -forming) (EC 1.8.4.8), encoded by OAGBLH_01950 or OAGBLH_03680.
- Sulfate + 3 H+ + 2 Cytochrome c2+ → H2O + Sulfite + 2 Cytochrome c3+ in the cytosol. Sulfite:ferricytochrome-c oxidoreductase (EC 1.8.2.1), no gene assigned.

enterobacterial common antigen biosynthesis
- UDP-N-acetylglucosamine + Undecaprenylphosphate ⇌ UMP + Undecaprenyl diphospho N-acetyl-glucosamine in the cytosol. UDP-N-acetyl-D-glucosamine:undecaprenyl-phosphate N-acetyl-D-glucosamine phosphotransferase (EC 2.7.8.33), encoded by OAGBLH_00560.

nucleoside and nucleotide degradation (archaea)
- Ribose 1,5-bisphosphate ⇌ 2 H+ + D-Ribulose 1,5-bisphosphate in the cytosol. ribose 1,5-bisphosphate isomerase (EC 5.3.1.29), encoded by OAGBLH_00635.

beta-Alanine metabolism
- NADH + 2 H+ + beta-Alanine ⇌ H2O + NAD + 3-Aminopropanal in the cytosol. 3-aminopropanal:NAD+ oxidoreductase (EC 1.2.1.-, 1.2.1.19, 1.2.1.3), encoded by OAGBLH_02280.

sedoheptulose bisphosphate bypass
- ATP + Sedoheptulose7-phosphate → ADP + H+ + Sedoheptulose 1,7-bisphosphate in the cytosol. ATP:Sedoheptulose 7-phosphate 1-phosphotransferase (EC 2.7.1.11), encoded by OAGBLH_09255.

lactate biosynthesis (archaea)
- Glyceraldehyde3-phosphate → Phosphate + enolaldehyde in the cytosol. RXN-8075, encoded by OAGBLH_00195.

cytidylyl molybdenum cofactor biosynthesis
- CTP + Mo-molybdopterin ⇌ PPi + MCD in the cytosol. molybdenum cofactor cytidylyltransferase (EC 2.7.7.76), encoded by OAGBLH_10200.

L-ascorbate degradation I (bacterial, anaerobic)
- L-Ascorbate [extracellular] + Phosphoenolpyruvate [cytosol] ⇌ Pyruvate [cytosol] + L-Ascorbate 6-phosphate [cytosol]. L-ascorbate transport via PEP:Pyr PTS (periplasm), encoded by OAGBLH_07475.

ATP biosynthesis
- ADP [cytosol] + Phosphate [cytosol] + 4 H+ [extracellular] ⇌ H2O [cytosol] + ATP [cytosol] + 3 H+ [cytosol]. F(1)-ATPase (EC 3.6.3.14, 7.1.2.2), encoded by OAGBLH_02580 or OAGBLH_02590 or OAGBLH_02585 or OAGBLH_02605 or OAGBLH_02595 or OAGBLH_02610 or OAGBLH_02615.

methylerythritol phosphate pathway I
- H2O + 1-Hydroxy-2-methyl-2-butenyl 4-diphosphate + Oxidized-flavodoxins ⇌ 2 H+ + 2-C-methyl-D-erythritol2-4-cyclodiphosphate + Reduced-flavodoxins in the cytosol. [c0] (EC 1.17.7.3), encoded by OAGBLH_04845.

Entner-Doudoroff pathway III (semi-phosphorylative)
- H2O + NAD + Glyceraldehyde3-phosphate → NADH + 2 H+ + 3-Phosphoglycerate in the cytosol. RXN-3443 (EC 1.2.1.3), encoded by OAGBLH_02280.

thioredoxin pathway
- NADP + Red-Thioredoxin ⇌ NADPH + H+ + Ox-Thioredoxin in the cytosol. NADPH-thioredoxin reductase (EC 1.8.1.9), encoded by OAGBLH_00900.

thiazole biosynthesis I (facultative anaerobic bacteria)
- C15812 + Adenylated-ThiS-Proteins + 2 Reducedferredoxin → AMP + Sulfur-Carrier-Proteins-ThiI + C-terminal Gly-NH-CH(2)-C(O)SH residue + 2 Oxidizedferredoxin in the cytosol. [c0], encoded by OAGBLH_05520.

glycogen degradation I
- Phosphate + Maltotetraose ⇌ Glucose-1-phosphate + Amylotriose in the cytosol. maltodextrin phosphorylase (EC 2.4.1.1), encoded by OAGBLH_00845.

thiazole component of thiamine diphosphate biosynthesis I
- L-Cysteine + Sulfur-Carrier-Proteins-ThiI → L-Alanine + C15812 in the cytosol. cysteine:[ThiI sulfur-carrier protein]-L-cysteine sulfurtransferase desulfurase, encoded by OAGBLH_09900 and (OAGBLH_05525 or OAGBLH_09900).

Nitrogen metabolism
- 2 H+ + Carbamate → CO2 + NH3 in the cytosol. carbamate hydro-lyase (EC 3.5.1.110, 4.2.1.104), no gene assigned.

Lysine degradation
- 2-Oxo-6-aminocaproate → H2O + H+ + delta1-Piperideine-2-carboxylate in the cytosol. 6-Amino-2-oxohexanoate cyclation, no gene assigned.
- 2-Aminoadipate 6-semialdehyde + H2O + NAD → NADH + 2 H+ + L-2-Aminoadipate in the cytosol. L-2-Aminoadipate-6-semialdehyde:NAD+ 6-oxidoreductase (EC 1.2.1.31), no gene assigned.

Valine, leucine and isoleucine biosynthesis
- H+ + 2-isopropyl-3-oxosuccinate → CO2 + 4MOP in the cytosol. 2-Oxo-4-methyl-3-carboxypentanoate decarboxylation, no gene assigned.

Tryptophan metabolism
- 2-Amino-3-carboxymuconate semialdehyde → H2O + Quinolinate in the cytosol. rxn02989, no gene assigned.

aminopropanol phosphate biosynthesis II
- H+ + L-2-Amino-acetoacetate → CO2 + Aminoacetone in the cytosol. L-2-amino-3-oxobutanoate decarboxylation (spontaneous), no gene assigned.

L-lysine degradation VII
- H2O2 + 2-Oxo-6-aminocaproate → H2O + CO2 + 5-Aminopentanoate in the cytosol. RXN-8243, no gene assigned.

coenzyme M biosynthesis I
- Sulfoacetaldehyde + L-Cysteine → 2-(sulfomethyl)thiazolidine-4-carboxylic acid + H2O in the cytosol. sulfomethyl thiazolidine synthase, no gene assigned.
- sulfoethylcysteine + H2O → NH3 + Pyruvate + CoM in the cytosol. coenzyme M synthase, no gene assigned.

NAD de novo biosynthesis IV (anaerobic)
- L-Aspartate + Fumarate → Succinate + H+ + Iminoaspartate in the cytosol. L-aspartate : fumarate oxidoreductase (deaminating) (EC 1.4.3.16), no gene assigned.

Tyrosine metabolism
- H+ + L-Tyrosine → Tyramine + CO2 in the cytosol. L-tyrosine carboxy-lyase (tyramine-forming) (EC 4.1.1.25, 4.1.1.28), no gene assigned.

L-lysine degradation VI
- 2-Oxoglutarate + L-Lysine → L-Glutamate + 2-Aminoadipate 6-semialdehyde in the cytosol. L-Lysine:2-oxoglutarate 6-aminotransferase (EC 2.6.1.36), no gene assigned.

archaetidylinositol biosynthesis
- Inositol 3-phosphate + 5'-O-[({[(2S)-2,3-bis{[(3R,7R,11R)-3,7,11,15-tetramethylhexadecyl]oxy}propoxy]phosphinato}oxy)phosphinato]cytidine → CMP + H+ + (2S)-2,3-bis{[(3R,7R,11R)-3,7,11,15-tetramethylhexadecyl]oxy}propyl (1S,2R,3S,4S,5R,6R)-2,3,4,6-tetrahydroxy-5-(phosphonatooxy)cyclohexyl phosphate in the cytosol. rxn44994_c0 (EC 2.7.8.39), no gene assigned.
- H2O + (2S)-2,3-bis{[(3R,7R,11R)-3,7,11,15-tetramethylhexadecyl]oxy}propyl (1S,2R,3S,4S,5R,6R)-2,3,4,6-tetrahydroxy-5-(phosphonatooxy)cyclohexyl phosphate → Phosphate + 2,3-O-diphytanyl-sn-glycero-1-phospho-myo-inositol in the cytosol. rxn47256_c0, no gene assigned.